One subsystem of Path2Models BMID000000140613, a genome-scale metabolic model of Haemophilus parasuis serovar 5 (strain SH0165): 9 reactions and 13 genes.
The model assigns no subsystems; reactions are grouped by the KEGG pathway of their KEGG reaction, so a group may be only a fragment of its pathway. Arrows are two-way because the pipeline did not curate directions.

- D-xylulose 5-phosphate(2-) ⇌ D-ribulose 5-phosphate(2-) in the intracellular. D-Ribulose-5-phosphate 3-epimerase (EC 5.1.3.1), encoded by HAPS_1800 or MetaCyc_GH24_1800_MONOMER. KEGG R01529.
- H(+) + 3-dehydro-L-gulonate 6-phosphate + ADP ⇌ ATP + 3-dehydro-L-gulonate in the intracellular. ATP:3-dehydro-L-gulonate 6-phosphotransferase (EC 2.7.1.53), encoded by HAPS_1813 or MetaCyc_GH24_1813_MONOMER. KEGG R07127.
- H(+) + NADH(2-) + 2,3-diketogulonate ⇌ 3-dehydro-L-gulonate + NAD(+) in the intracellular. 3-Dehydro-L-gulonate:NAD+ 2-oxidoreductase (EC 1.1.1.130), encoded by HAPS_1811. KEGG R02637.
- H(+) + NADPH + 2,3-diketogulonate ⇌ NADP(+) + 3-dehydro-L-gulonate in the intracellular. 3-Dehydro-L-gulonate:NADP+ 2-oxidoreductase (EC 1.1.1.130), encoded by HAPS_1811. KEGG R02639.
- D-xylulose 5-phosphate(2-) ⇌ L-ribulose 5-phosphate(2-) in the intracellular. L-ribulose-5-phosphate 4-epimerase (EC 5.1.3.4), encoded by HAPS_1782 or MetaCyc_GH24_1782_MONOMER. KEGG R05850.
- L-xylulose 5-phosphate(2-) ⇌ L-ribulose 5-phosphate(2-) in the intracellular. L-ribulose-5-phosphate 3-epimerase (EC 5.-.-.-, 5.1.3.1, 5.1.3.22), encoded by HAPS_1781 or MetaCyc_GH24_1781_MONOMER. KEGG R03244.
- H(+) + diphosphate(3-) + UDP-D-glucose(2-) ⇌ H(+) + UTP (3-) + alpha-D-glucose 1-phosphate(2-) in the intracellular. UTP:alpha-D-glucose-1-phosphate uridylyltransferase (EC 2.7.7.9), encoded by HAPS_0463 or MetaCyc_GH24_463_MONOMER. KEGG R00289.
- H(+) + 3-dehydro-L-gulonate 6-phosphate ⇌ L-xylulose 5-phosphate(2-) + CO(2) in the intracellular. 3-dehydro-L-gulonate-6-phosphate carboxy-lyase (EC 4.1.1.85), encoded by HAPS_1778 or MetaCyc_GH24_1778_MONOMER. KEGG R07125.
- H(+) + L-xylulose 5-phosphate(2-) + ADP ⇌ ATP + L-Xylulose in the intracellular. ATP:L-xylulose 5-phosphotransferase (EC 2.7.1.53), encoded by HAPS_1813. KEGG R01901.

Genes: HAPS_1800, MetaCyc_GH24_1800_MONOMER, HAPS_1813, MetaCyc_GH24_1813_MONOMER, HAPS_1782, MetaCyc_GH24_1782_MONOMER, HAPS_1781, MetaCyc_GH24_1781_MONOMER, HAPS_0463, MetaCyc_GH24_463_MONOMER, HAPS_1811, HAPS_1778, MetaCyc_GH24_1778_MONOMER

Subsystem: Pentose and glucuronate interconversions